One subsystem of Path2Models BMID000000142500, a genome-scale metabolic model of Streptococcus pyogenes A20: 7 reactions and 2 genes.
The model assigns no subsystems; reactions are grouped by the KEGG pathway of their KEGG reaction, so a group may be only a fragment of its pathway. Arrows are two-way because the pipeline did not curate directions.

- 3-methyl-2-oxobutanoate + L-alanine zwitterion ⇌ L-valine zwitterion + pyruvate in the intracellular. L-Valine:pyruvate aminotransferase (EC 2.6.1.66), encoded by A20_1563c or A20_0755. KEGG R01215.
- 3-methyl-2-oxobutanoate + L-glutamate ⇌ L-valine zwitterion + 2-oxoglutarate in the intracellular. L-Valine:2-oxoglutarate aminotransferase (EC 2.6.1.42, 2.6.1.6), encoded by A20_0755 or A20_1563c. KEGG R01214.
- 2-oxoglutarate + L-isoleucine zwitterion ⇌ (S)-3-methyl-2-oxovalerate + L-glutamate in the intracellular. L-Isoleucine:2-oxoglutarate aminotransferase (EC 2.6.1.42, 2.6.1.67), encoded by A20_0755. KEGG R02199.
- H2O + L-isoleucine zwitterion + NAD(+) ⇌ H(+) + NADH(2-) + NH4(+) + (S)-3-methyl-2-oxovalerate in the intracellular. L-Isoleucine:NAD+ oxidoreductase(deaminating) (EC 1.4.1.9), encoded by A20_0755. KEGG R02196.
- H(+) + NADH(2-) + NH4(+) + 4-methyl-2-oxopentanoate ⇌ L-leucine zwitterion + H2O + NAD(+) in the intracellular. L-leucine:NAD+ oxidoreductase (deaminating) (EC 1.4.1.9), encoded by A20_0755. KEGG R01088.
- 4-methyl-2-oxopentanoate + L-glutamate ⇌ L-leucine zwitterion + 2-oxoglutarate in the intracellular. L-Leucine:2-oxoglutarate aminotransferase (EC 2.6.1.42, 2.6.1.6, 2.6.1.67), encoded by A20_0755. KEGG R01090.
- H(+) + NADH(2-) + NH4(+) + 3-methyl-2-oxobutanoate ⇌ L-valine zwitterion + H2O + NAD(+) in the intracellular. L-Valine:NAD+ oxidoreductase(deaminating) (EC 1.4.1.23, 1.4.1.9), encoded by A20_0755 or A20_1563c. KEGG R01434.

Genes: A20_0755, A20_1563c

Subsystem: Valine, leucine and isoleucine biosynthesis